# Microbial metabolism in diverse environments - Vibrio neocaledonicus (part 2 of 2)
KEGG pathway vnl01120
Organism: Vibrio neocaledonicus (Prokaryotes > Bacteria > other Gammaproteobacteria > Vibrio)
Derived from the reference map by orthology, which does not show that the pathway is active here.
Only part of this genome's gene assignments is listed here.

## Further reactions
- Phosphonoacetaldehyde <=> Acetaldehyde. Phosphonoacetaldehyde + H2O <=> Acetaldehyde + Orthophosphate (R00747, EC 3.11.1.1). Catalysed by phosphonoacetaldehyde hydrolase: D3H41_21395.
- Pyruvate <=> Acetyl-CoA. Pyruvate + CoA + NAD+ <=> Acetyl-CoA + CO2 + NADH + H+ (R00209, EC 1.2.1.104). Catalysed by pyruvate dehydrogenase E1 component: aceE (D3H41_13590); dihydrolipoyl dehydrogenase: lpdA (D3H41_13580), D3H41_14975; pyruvate dehydrogenase E2 component (dihydrolipoyllysine-residue acetyltransferase): D3H41_13585.
- Pyruvate <=> Acetyl-CoA. Acetyl-CoA + Formate <=> CoA + Pyruvate (R00212, EC 2.3.1.54). Catalysed by formate C-acetyltransferase: pflB (D3H41_05060), pflB (D3H41_11555).
- Succinate semialdehyde <=> Succinate. Succinate semialdehyde + NAD+ + H2O <=> Succinate + NADH + H+ (R00713, EC 1.2.1.16). Catalysed by succinate-semialdehyde dehydrogenase / glutarate-semialdehyde dehydrogenase: D3H41_06820, D3H41_14280.
- Succinate semialdehyde <=> Succinate. Succinate semialdehyde + NADP+ + H2O <=> Succinate + NADPH + H+ (R00714, EC 1.2.1.16, 1.2.1.79). Catalysed by succinate-semialdehyde dehydrogenase / glutarate-semialdehyde dehydrogenase: D3H41_06820, D3H41_14280.
- L-Glutamate <=> L-Glutamine. 2 L-Glutamate + NADP+ <=> L-Glutamine + 2-Oxoglutarate + NADPH + H+ (R00114, EC 1.4.1.13). Catalysed by glutamate synthase (NADPH) large chain: D3H41_02255, D3H41_02265; glutamate synthase (NADPH) small chain: D3H41_02250, D3H41_02260.
- L-Glutamate <=> 2-Oxoglutarate. L-Glutamate + NAD+ + H2O <=> 2-Oxoglutarate + Ammonia + NADH + H+ (R00243, EC 1.4.1.2). Catalysed by glutamate dehydrogenase: D3H41_08280.
- 2-Oxoglutarate <=> Succinyl-CoA. 2-Oxoglutarate + CoA + NAD+ <=> Succinyl-CoA + CO2 + NADH + H+ (R08549, EC 1.2.1.105). Catalysed by 2-oxoglutarate dehydrogenase E1 component: sucA (D3H41_04325); dihydrolipoyl dehydrogenase: lpdA, D3H41_14975; 2-oxoglutarate dehydrogenase E2 component (dihydrolipoamide succinyltransferase): D3H41_04330.
- 4-Aminobutanoate <=> Succinate semialdehyde. 4-Aminobutanoate + 2-Oxoglutarate <=> Succinate semialdehyde + L-Glutamate (R01648, EC 2.6.1.19). Catalysed by 4-aminobutyrate aminotransferase / (S)-3-amino-2-methylpropionate transaminase / 5-aminovalerate transaminase: gabT.
- L-Glutamate <=> L-Glutamyl-tRNA(Glu). tRNA(Glu) + L-Glutamate + ATP <=> L-Glutamyl-tRNA(Glu) + Diphosphate + AMP (R05578, EC 6.1.1.17). Catalysed by glutamyl-tRNA synthetase: D3H41_03920.
- L-Glutamyl-tRNA(Glu) <=> (S)-4-Amino-5-oxopentanoate. L-Glutamyl-tRNA(Glu) + NADPH + H+ <=> (S)-4-Amino-5-oxopentanoate + tRNA(Glu) + NADP+ (R04109, EC 1.2.1.70). Catalysed by glutamyl-tRNA reductase: D3H41_03815.
- (S)-4-Amino-5-oxopentanoate <=> 5-Aminolevulinate. 5-Aminolevulinate <=> (S)-4-Amino-5-oxopentanoate (R02272, EC 5.4.3.8). Catalysed by glutamate-1-semialdehyde 2,1-aminomutase: hemL (D3H41_13385).
- 5-Aminolevulinate <=> Porphobilinogen. 2 5-Aminolevulinate <=> Porphobilinogen + 2 H2O (R00036, EC 4.2.1.24). Catalysed by porphobilinogen synthase: D3H41_00505.
- Porphobilinogen <=> Hydroxymethylbilane. 4 Porphobilinogen + H2O <=> Hydroxymethylbilane + 4 Ammonia (R00084, EC 2.5.1.61). Catalysed by hydroxymethylbilane synthase: D3H41_16200.
- Hydroxymethylbilane <=> Uroporphyrinogen III. Hydroxymethylbilane <=> Uroporphyrinogen III + H2O (R03165, EC 4.2.1.75). Catalysed by uroporphyrinogen-III synthase: D3H41_16205.
- Uroporphyrinogen III <=> Precorrin 2. 2 S-Adenosyl-L-methionine + Uroporphyrinogen III <=> 2 S-Adenosyl-L-homocysteine + Precorrin 2 (R03194, EC 2.1.1.107). Catalysed by uroporphyrin-III C-methyltransferase: cobA (D3H41_01450), cobA (D3H41_17545), cobA (D3H41_17935); uroporphyrin-III C-methyltransferase: D3H41_16210.
- Isocitrate <=> Glyoxylate. Isocitrate <=> Succinate + Glyoxylate (R00479, EC 4.1.3.1). Catalysed by isocitrate/methylisocitrate lyase: D3H41_02805.
- 3-Phospho-D-glycerate <=> 3-Phosphonooxypyruvate. 3-Phospho-D-glycerate + NAD+ <=> 3-Phosphonooxypyruvate + NADH + H+ (R01513, EC 1.1.1.95). Catalysed by D-3-phosphoglycerate dehydrogenase / 2-oxoglutarate reductase: D3H41_14030.
- Glycerone phosphate <=> Methylglyoxal. Glycerone phosphate <=> Methylglyoxal + Orthophosphate (R01016, EC 4.2.3.3). Catalysed by methylglyoxal synthase: D3H41_19215.
- D-Ribose 5-phosphate <=> 5-Phospho-alpha-D-ribose 1-diphosphate. ATP + D-Ribose 5-phosphate <=> AMP + 5-Phospho-alpha-D-ribose 1-diphosphate (R01049, EC 2.7.6.1). Catalysed by ribose-phosphate pyrophosphokinase: D3H41_03800.
- Glutaconyl-1-CoA <=> Crotonoyl-CoA. Glutaconyl-1-CoA <=> Crotonoyl-CoA + CO2 (R03028, EC 1.3.8.6, 7.2.4.5). Catalysed by carboxybiotin decarboxylase: D3H41_13715.
- L-Serine <=> O-Acetyl-L-serine. L-Serine + Acetyl-CoA <=> O-Acetyl-L-serine + CoA (R00586, EC 2.3.1.30). Catalysed by serine O-acetyltransferase: D3H41_15410.
- Hydrogen sulfide + O-Acetyl-L-serine <=> Acetate + L-Cysteine. O-Acetyl-L-serine + Hydrogen sulfide <=> L-Cysteine + Acetate (R00897, EC 2.5.1.47). Catalysed by cysteine synthase: cysK (D3H41_04080), D3H41_04840.
- L-Serine <=> 5,10-Methylenetetrahydromethanopterin. L-Serine + 5,6,7,8-Tetrahydromethanopterin <=> 5,10-Methylenetetrahydromethanopterin + Glycine + H2O (R09099, EC 2.1.2.1). Catalysed by glycine hydroxymethyltransferase: D3H41_03580, D3H41_18730.
- 2-Phospho-D-glycerate <=> 3-Phospho-D-glycerate (R01518, EC 5.4.2.12). Catalysed by 2,3-bisphosphoglycerate-independent phosphoglycerate mutase: D3H41_15390.
- alpha-D-Glucose 6-phosphate <=> beta-D-Fructose 6-phosphate (R02740, EC 5.3.1.9). Catalysed by glucose-6-phosphate isomerase: D3H41_14865.
- Homogentisate <=> 4-Maleylacetoacetate. Homogentisate + Oxygen <=> 4-Maleylacetoacetate (R02519, EC 1.13.11.5). Catalysed by homogentisate 1,2-dioxygenase: D3H41_06675.
- 4-Maleylacetoacetate <=> 4-Fumarylacetoacetate (R03181, EC 5.2.1.2). Catalysed by maleylacetoacetate isomerase: maiA (D3H41_06685).
- 4-Hydroxybenzoate <=> Phenol. 4-Hydroxybenzoate <=> Phenol + CO2 (R01238, EC 4.1.1.61). Catalysed by flavin prenyltransferase: D3H41_01560.
- 3,4-Dihydroxybenzoate <=> 3-Carboxy-cis,cis-muconate. 3,4-Dihydroxybenzoate + Oxygen <=> 3-Carboxy-cis,cis-muconate (R01631, EC 1.13.11.3). Catalysed by protocatechuate 3,4-dioxygenase, beta subunit: D3H41_17300.
- Formate <=> CO2. Formate + NAD+ <=> H+ + CO2 + NADH (R00519, EC 1.17.1.9). Catalysed by formate dehydrogenase major subunit: D3H41_07590, D3H41_24720.
- S-(Hydroxymethyl)glutathione <=> S-Formylglutathione. S-(Hydroxymethyl)glutathione + NAD+ <=> S-Formylglutathione + NADH + H+ (R06983, EC 1.1.1.284). Catalysed by S-(hydroxymethyl)glutathione dehydrogenase / alcohol dehydrogenase: D3H41_22210.
- S-Formylglutathione <=> Formate. S-Formylglutathione + H2O <=> Formate + Glutathione (R00527, EC 3.1.2.12). Catalysed by S-formylglutathione hydrolase: fghA (D3H41_22215).
- Methylamine <=> N-Methyl-L-glutamate. Methylamine + L-Glutamate <=> Ammonia + N-Methyl-L-glutamate (R01586, EC 2.1.1.21). Catalysed by methylamine---glutamate N-methyltransferase subunit C: D3H41_18960.
- D-Gluconic acid <=> 6-Phospho-D-gluconate. ATP + D-Gluconic acid <=> ADP + 6-Phospho-D-gluconate (R01737, EC 2.7.1.12). Catalysed by gluconokinase: D3H41_00300.
- L-Aspartate 4-semialdehyde <=> (2S,4S)-4-Hydroxy-2,3,4,5-tetrahydrodipicolinate. L-Aspartate 4-semialdehyde + Pyruvate <=> (2S,4S)-4-Hydroxy-2,3,4,5-tetrahydrodipicolinate + H2O (R10147, EC 4.3.3.7). Catalysed by 4-hydroxy-tetrahydrodipicolinate synthase: D3H41_12350.
- 5-Hydroxyectoine <=> (2S,3S)-2-Acetamido-3-hydroxy-4-aminobutyrate. 5-Hydroxyectoine + H2O <=> (2S,3S)-2-Acetamido-3-hydroxy-4-aminobutyrate (R13638, EC 3.5.4.44). Catalysed by ectoine hydrolase: doeA.
- (2S,3S)-2-Acetamido-3-hydroxy-4-aminobutyrate <=> 4-Amino-L-allothreonine. (2S,3S)-2-Acetamido-3-hydroxy-4-aminobutyrate + H2O <=> 4-Amino-L-allothreonine + Acetate (R13639, EC 3.5.1.125). Catalysed by N2-acetyl-L-2,4-diaminobutanoate deacetylase: doeB.
- 3-Hydroxypimeloyl-CoA <=> 3-Oxopimeloyl-CoA. 3-Hydroxypimeloyl-CoA + NAD+ <=> 3-Oxopimeloyl-CoA + NADH + H+ (R05305, EC 1.1.1.35). Catalysed by 3-hydroxyacyl-CoA dehydrogenase / enoyl-CoA hydratase / 3-hydroxybutyryl-CoA epimerase: fadJ; 3-hydroxyacyl-CoA dehydrogenase / enoyl-CoA hydratase / 3-hydroxybutyryl-CoA epimerase / enoyl-CoA isomerase: fadB.
- 3-Oxopimeloyl-CoA <=> Glutaryl-CoA. 3-Oxopimeloyl-CoA + CoA <=> Glutaryl-CoA + Acetyl-CoA (R05586, EC 2.3.1.16). Catalysed by acetyl-CoA acyltransferase: fadA, fadI.
- Ammonia <=> L-Glutamine. ATP + L-Glutamate + Ammonia <=> ADP + Orthophosphate + L-Glutamine (R00253, EC 6.3.1.2). Catalysed by glutamine synthetase: D3H41_00585.
- 3'-Phosphoadenylyl sulfate <=> Adenylyl sulfate. 3'-Phosphoadenylyl sulfate + H2O <=> Adenylyl sulfate + Orthophosphate (R00508, EC 3.1.3.7). Catalysed by 3'(2'), 5'-bisphosphate nucleotidase: cysQ (D3H41_00700).
- O-Succinyl-L-homoserine + Hydrogen sulfide <=> L-Homocysteine + Succinate (R01288, EC 2.5.1.48). Catalysed by cystathionine gamma-synthase: D3H41_15030.
- Thiosulfate <=> Sulfite. Thiosulfate + Cyanide ion <=> Sulfite + Thiocyanate (R01931, EC 2.8.1.1). Catalysed by thiosulfate/3-mercaptopyruvate sulfurtransferase: D3H41_20040; thiosulfate sulfurtransferase: glpE (D3H41_16025).
- Thiosulfate <=> Tetrathionate. Tetrathionate + 2 e- <=> 2 Thiosulfate (R10150). Catalysed by tetrathionate reductase subunit A: ttrA (D3H41_11115).
- D-Glucose 1-phosphate <=> UDP-glucose. UTP + D-Glucose 1-phosphate <=> Diphosphate + UDP-glucose (R00289, EC 2.7.7.9). Catalysed by UTP--glucose-1-phosphate uridylyltransferase: galU (D3H41_01180), galU (D3H41_14725).
- UDP-glucose <=> UDP-glucuronate. UDP-glucose + H2O + 2 NAD+ <=> UDP-glucuronate + 2 NADH + 2 H+ (R00286, EC 1.1.1.22). Catalysed by UDPglucose 6-dehydrogenase: D3H41_01175.
- O-Phospho-L-serine <=> L-Serine. O-Phospho-L-serine + H2O <=> L-Serine + Orthophosphate (R00582, EC 3.1.3.3). Catalysed by phosphoserine phosphatase: D3H41_13150.
- (R)-Lactate <=> Pyruvate. (R)-Lactate + NAD+ <=> Pyruvate + NADH + H+ (R00704, EC 1.1.1.28). Catalysed by D-lactate dehydrogenase (quinone): D3H41_17810; D-lactate dehydrogenase: D3H41_21920.
- Ethanol <=> Acetaldehyde. Ethanol + NAD+ <=> Acetaldehyde + NADH + H+ (R00754, EC 1.1.1.1). Catalysed by alcohol dehydrogenase: D3H41_17060; S-(hydroxymethyl)glutathione dehydrogenase / alcohol dehydrogenase: D3H41_22210; acetaldehyde dehydrogenase / alcohol dehydrogenase: D3H41_11660; alcohol dehydrogenase: D3H41_25110.
- D-Fructose 1-phosphate <=> Glycerone phosphate. D-Fructose 1-phosphate <=> Glycerone phosphate + D-Glyceraldehyde (R02568, EC 4.1.2.13). Catalysed by fructose-bisphosphate aldolase, class II: D3H41_14060.
- D-Glucose 1-phosphate <=> alpha-D-Glucose 6-phosphate (R00959, EC 5.4.2.2). Catalysed by phosphoglucomutase: D3H41_04285.
- Butanal <=> Butanoyl-CoA. Butanal + CoA + NAD+ <=> Butanoyl-CoA + NADH + H+ (R01172, EC 1.2.1.10). Catalysed by acetaldehyde dehydrogenase / alcohol dehydrogenase: D3H41_11660.
- Butanoyl-CoA <=> Crotonoyl-CoA. Butanoyl-CoA + NAD+ <=> Crotonoyl-CoA + NADH + H+ (R01171, EC 1.3.1.44). Catalysed by enoyl-[acyl-carrier protein] reductase / trans-2-enoyl-CoA reductase (NAD+): D3H41_06120, D3H41_18415.
- Benzoyl phosphate <=> Benzoate. Benzoyl phosphate + H2O <=> Benzoate + Orthophosphate (R01421, EC 3.6.1.7). Catalysed by acylphosphatase: D3H41_08410.
- Pyridoxamine <=> Pyridoxal. Pyridoxamine + H2O + Oxygen <=> Pyridoxal + Ammonia + Hydrogen peroxide (R01710, EC 1.4.3.5). Catalysed by pyridoxamine 5'-phosphate oxidase: pdxH (D3H41_22625).
- Pyridoxine <=> Pyridoxal. Pyridoxine + Oxygen <=> Pyridoxal + Hydrogen peroxide (R01711, EC 1.4.3.5). Catalysed by pyridoxamine 5'-phosphate oxidase: pdxH.
- L-Homoserine <=> O-Phospho-L-homoserine. ATP + L-Homoserine <=> ADP + O-Phospho-L-homoserine (R01771, EC 2.7.1.39). Catalysed by homoserine kinase: D3H41_02325.
- O-Phospho-L-homoserine <=> L-Threonine. O-Phospho-L-homoserine + H2O <=> L-Threonine + Orthophosphate (R01466, EC 4.2.3.1). Catalysed by threonine synthase: D3H41_02330.
- L-Threonine <=> Glycine. L-Threonine <=> Glycine + Acetaldehyde (R00751, EC 4.1.2.48). Catalysed by threonine aldolase: D3H41_17775.
- L-Homoserine <=> L-Aspartate 4-semialdehyde. L-Homoserine + NAD+ <=> L-Aspartate 4-semialdehyde + NADH + H+ (R01773, EC 1.1.1.3). Catalysed by bifunctional aspartokinase / homoserine dehydrogenase 1: D3H41_02320; bifunctional aspartokinase / homoserine dehydrogenase 2: D3H41_15025.
- L-Homoserine <=> L-Aspartate 4-semialdehyde. L-Homoserine + NADP+ <=> L-Aspartate 4-semialdehyde + NADPH + H+ (R01775, EC 1.1.1.3). Catalysed by bifunctional aspartokinase / homoserine dehydrogenase 1: D3H41_02320; bifunctional aspartokinase / homoserine dehydrogenase 2: D3H41_15025.
- L-Homoserine <=> O-Succinyl-L-homoserine. Succinyl-CoA + L-Homoserine <=> CoA + O-Succinyl-L-homoserine (R01777, EC 2.3.1.46). Catalysed by homoserine O-succinyltransferase/O-acetyltransferase: D3H41_06890.
- Trimethylamine N-oxide <=> Trimethylamine. Trimethylamine + 2 Ferricytochrome c + H2O <=> Trimethylamine N-oxide + 2 Ferrocytochrome c + 2 H+ (R02560, EC 1.7.2.3). Catalysed by trimethylamine-N-oxide reductase (cytochrome c): torA (D3H41_05835); trimethylamine-N-oxide reductase (cytochrome c): D3H41_22035.
- N-Succinyl-LL-2,6-diaminoheptanedioate <=> LL-2,6-Diaminoheptanedioate. N-Succinyl-LL-2,6-diaminoheptanedioate + H2O <=> Succinate + LL-2,6-Diaminoheptanedioate (R02734, EC 3.5.1.18). Catalysed by succinyl-diaminopimelate desuccinylase: dapE (D3H41_12330).
- LL-2,6-Diaminoheptanedioate <=> meso-2,6-Diaminoheptanedioate (R02735, EC 5.1.1.7). Catalysed by diaminopimelate epimerase: D3H41_16175.
- meso-2,6-Diaminoheptanedioate <=> L-Lysine. meso-2,6-Diaminoheptanedioate <=> L-Lysine + CO2 (R00451, EC 4.1.1.20). Catalysed by diaminopimelate decarboxylase: lysA (D3H41_16180), D3H41_22890.
- D-Fructose <=> D-Fructose 1-phosphate. Protein N(pi)-phospho-L-histidine + D-Fructose <=> Protein histidine + D-Fructose 1-phosphate (R03232, EC 2.7.1.202). Catalysed by fructose PTS system EIIBC or EIIC component: D3H41_18690.
- 2-Carboxy-2,5-dihydro-5-oxofuran-2-acetate <=> 2-Oxo-2,3-dihydrofuran-5-acetate. 2-Carboxy-2,5-dihydro-5-oxofuran-2-acetate <=> 2-Oxo-2,3-dihydrofuran-5-acetate + CO2 (R03470, EC 4.1.1.44). Catalysed by 4-carboxymuconolactone decarboxylase: D3H41_24600.
- 3-Hydroxy-3-(4-methylpent-3-en-1-yl)glutaryl-CoA <=> 7-Methyl-3-oxo-6-octenoyl-CoA. 3-Hydroxy-3-(4-methylpent-3-en-1-yl)glutaryl-CoA <=> 7-Methyl-3-oxo-6-octenoyl-CoA + Acetate (R08090, EC 4.1.3.4). Catalysed by hydroxymethylglutaryl-CoA lyase: D3H41_17135, D3H41_19540.
- 7-Methyl-3-oxo-6-octenoyl-CoA <=> 5-Methylhex-4-enoyl-CoA + Acetyl-CoA. 7-Methyl-3-oxo-6-octenoyl-CoA + CoA <=> 5-Methylhex-4-enoyl-CoA + Acetyl-CoA (R08091, EC 2.3.1.16). Catalysed by acetyl-CoA acyltransferase: fadA, fadI.
- (2E)-5-Methylhexa-2,4-dienoyl-CoA <=> 3-Hydroxy-5-methylhex-4-enoyl-CoA. (2E)-5-Methylhexa-2,4-dienoyl-CoA + H2O <=> 3-Hydroxy-5-methylhex-4-enoyl-CoA (R08093, EC 4.2.1.17). Catalysed by 3-hydroxyacyl-CoA dehydrogenase / enoyl-CoA hydratase / 3-hydroxybutyryl-CoA epimerase: fadJ; 3-hydroxyacyl-CoA dehydrogenase / enoyl-CoA hydratase / 3-hydroxybutyryl-CoA epimerase / enoyl-CoA isomerase: fadB.
- 3-Hydroxy-5-methylhex-4-enoyl-CoA <=> 5-Methyl-3-oxo-4-hexenoyl-CoA. 3-Hydroxy-5-methylhex-4-enoyl-CoA + NAD+ <=> 5-Methyl-3-oxo-4-hexenoyl-CoA + NADH + H+ (R08094, EC 1.1.1.35). Catalysed by 3-hydroxyacyl-CoA dehydrogenase / enoyl-CoA hydratase / 3-hydroxybutyryl-CoA epimerase: fadJ; 3-hydroxyacyl-CoA dehydrogenase / enoyl-CoA hydratase / 3-hydroxybutyryl-CoA epimerase / enoyl-CoA isomerase: fadB.
- 5-Methyl-3-oxo-4-hexenoyl-CoA <=> 3-Methylcrotonyl-CoA. 5-Methyl-3-oxo-4-hexenoyl-CoA + CoA <=> 3-Methylcrotonyl-CoA + Acetyl-CoA (R08095, EC 2.3.1.16). Catalysed by acetyl-CoA acyltransferase: fadA, fadI.
- 2-Aminoethylphosphonate <=> Phosphonoacetaldehyde. 2-Aminoethylphosphonate + Pyruvate <=> Phosphonoacetaldehyde + L-Alanine (R04152, EC 2.6.1.37). Catalysed by 2-aminoethylphosphonate-pyruvate transaminase: phnW (D3H41_21385).
- O-Phospho-L-serine <=> 3-Phosphonooxypyruvate. O-Phospho-L-serine + 2-Oxoglutarate <=> 3-Phosphonooxypyruvate + L-Glutamate (R04173, EC 2.6.1.52). Catalysed by phosphoserine aminotransferase: D3H41_06200.
- 2,3,4,5-Tetrahydrodipicolinate <=> (2S,4S)-4-Hydroxy-2,3,4,5-tetrahydrodipicolinate. 2,3,4,5-Tetrahydrodipicolinate + NAD+ + H2O <=> (2S,4S)-4-Hydroxy-2,3,4,5-tetrahydrodipicolinate + NADH + H+ (R04198, EC 1.17.1.8). Catalysed by 4-hydroxy-tetrahydrodipicolinate reductase: D3H41_02190.
- 2,3,4,5-Tetrahydrodipicolinate <=> (2S,4S)-4-Hydroxy-2,3,4,5-tetrahydrodipicolinate. 2,3,4,5-Tetrahydrodipicolinate + NADP+ + H2O <=> (2S,4S)-4-Hydroxy-2,3,4,5-tetrahydrodipicolinate + NADPH + H+ (R04199, EC 1.17.1.8). Catalysed by 4-hydroxy-tetrahydrodipicolinate reductase: D3H41_02190.
- Protoanemonin <=> cis-Acetylacrylate. Protoanemonin + H2O <=> cis-Acetylacrylate (R05510, EC 3.1.1.45). Catalysed by carboxymethylenebutenolidase: D3H41_17555.
- 2,3,4,5-Tetrahydrodipicolinate <=> N-Succinyl-2-L-amino-6-oxoheptanedioate. Succinyl-CoA + 2,3,4,5-Tetrahydrodipicolinate + H2O <=> CoA + N-Succinyl-2-L-amino-6-oxoheptanedioate (R04365, EC 2.3.1.117). Catalysed by 2,3,4,5-tetrahydropyridine-2,6-dicarboxylate N-succinyltransferase: dapD (D3H41_12965).
- N-Succinyl-LL-2,6-diaminoheptanedioate <=> N-Succinyl-2-L-amino-6-oxoheptanedioate. N-Succinyl-LL-2,6-diaminoheptanedioate + 2-Oxoglutarate <=> N-Succinyl-2-L-amino-6-oxoheptanedioate + L-Glutamate (R04475, EC 2.6.1.17). Catalysed by acetylornithine/N-succinyldiaminopimelate aminotransferase: D3H41_15185.
- cis-4-Carboxymethylenebut-2-en-4-olide <=> 2-Maleylacetate. cis-4-Carboxymethylenebut-2-en-4-olide + H2O <=> 2-Maleylacetate (R03893, EC 3.1.1.45). Catalysed by carboxymethylenebutenolidase: D3H41_17555.
- Chloroacetaldehyde <=> Chloroacetic acid. Chloroacetaldehyde + NAD+ + H2O <=> Chloroacetic acid + NADH + H+ (R05286, EC 1.2.1.3). Catalysed by aldehyde dehydrogenase (NAD+): D3H41_24155.
- trans-3-Chloro-2-propene-1-ol <=> trans-3-Chloroallyl aldehyde. trans-3-Chloro-2-propene-1-ol + NAD+ <=> trans-3-Chloroallyl aldehyde + NADH + H+ (R05233, EC 1.1.1.1). Catalysed by alcohol dehydrogenase: D3H41_17060; S-(hydroxymethyl)glutathione dehydrogenase / alcohol dehydrogenase: D3H41_22210; acetaldehyde dehydrogenase / alcohol dehydrogenase: D3H41_11660; alcohol dehydrogenase: D3H41_25110.
- trans-3-Chloroallyl aldehyde <=> trans-3-Chloroacrylic acid. trans-3-Chloroallyl aldehyde + H2O <=> trans-3-Chloroacrylic acid + 2 H+ (R05237, EC 1.2.1.3). Catalysed by aldehyde dehydrogenase (NAD+): D3H41_24155.
- cis-3-Chloro-2-propene-1-ol <=> cis-3-Chloroallyl aldehyde. cis-3-Chloro-2-propene-1-ol + NAD+ <=> cis-3-Chloroallyl aldehyde + NADH + H+ (R05234, EC 1.1.1.1). Catalysed by alcohol dehydrogenase: D3H41_17060; S-(hydroxymethyl)glutathione dehydrogenase / alcohol dehydrogenase: D3H41_22210; acetaldehyde dehydrogenase / alcohol dehydrogenase: D3H41_11660; alcohol dehydrogenase: D3H41_25110.
- cis-3-Chloroallyl aldehyde <=> cis-3-Chloroacrylic acid. cis-3-Chloroallyl aldehyde + H2O <=> cis-3-Chloroacrylic acid + 2 H+ (R05238, EC 1.2.1.3). Catalysed by aldehyde dehydrogenase (NAD+): D3H41_24155.
- Benzoylacetyl-CoA <=> Benzoyl-CoA. Benzoylacetyl-CoA + CoA <=> Benzoyl-CoA + Acetyl-CoA (R05506, EC 2.3.1.16). Catalysed by acetyl-CoA acyltransferase: fadA, fadI.
- cis-2-Chloro-4-carboxymethylenebut-2-en-1,4-olide <=> 2-Chloromaleylacetate. cis-2-Chloro-4-carboxymethylenebut-2-en-1,4-olide + H2O <=> 2-Chloromaleylacetate (R05511, EC 3.1.1.45). Catalysed by carboxymethylenebutenolidase: D3H41_17555.
- trans-4-Carboxymethylenebut-2-en-4-olide <=> 2-Maleylacetate. trans-4-Carboxymethylenebut-2-en-4-olide + H2O <=> 2-Maleylacetate (R06838, EC 3.1.1.45). Catalysed by carboxymethylenebutenolidase: D3H41_17555.
- 2,5-Dichloro-carboxymethylenebut-2-en-4-olide <=> 2,5-Dichloro-4-oxohex-2-enedioate. 2,5-Dichloro-carboxymethylenebut-2-en-4-olide + H2O <=> 2,5-Dichloro-4-oxohex-2-enedioate (R06835, EC 3.1.1.45). Catalysed by carboxymethylenebutenolidase: D3H41_17555.
- 4-Hydroxyphenacyl alcohol <=> 4-Hydroxybenzoate. 4-Hydroxyphenacyl alcohol + Oxygen <=> 4-Hydroxybenzoate + Formate (R01305, EC 1.13.11.41). Catalysed by 2,4'-dihydroxyacetophenone dioxygenase: D3H41_20725.
- 1-Hydroxymethylnaphthalene <=> 1-Naphthaldehyde. 1-Hydroxymethylnaphthalene + NAD+ <=> 1-Naphthaldehyde + NADH + H+ (R06917, EC 1.1.1.1). Catalysed by alcohol dehydrogenase: D3H41_17060; S-(hydroxymethyl)glutathione dehydrogenase / alcohol dehydrogenase: D3H41_22210; acetaldehyde dehydrogenase / alcohol dehydrogenase: D3H41_11660; alcohol dehydrogenase: D3H41_25110.
- (2-Naphthyl)methanol <=> 2-Naphthaldehyde. (2-Naphthyl)methanol + NAD+ <=> 2-Naphthaldehyde + NADH + H+ (R06927, EC 1.1.1.1). Catalysed by alcohol dehydrogenase: D3H41_17060; S-(hydroxymethyl)glutathione dehydrogenase / alcohol dehydrogenase: D3H41_22210; acetaldehyde dehydrogenase / alcohol dehydrogenase: D3H41_11660; alcohol dehydrogenase: D3H41_25110.
- Trinitrotoluene <=> 4-Hydroxylamino-2,6-dinitrotoluene. Trinitrotoluene + 2 NADPH + 2 H+ <=> 4-Hydroxylamino-2,6-dinitrotoluene + 2 NADP+ + H2O (R08014, EC 1.-.-.-). Catalysed by nitroreductase / dihydropteridine reductase: D3H41_23345; N-ethylmaleimide reductase: D3H41_01585.
- Trinitrotoluene <=> 4-Hydroxylamino-2,6-dinitrotoluene. Trinitrotoluene + 2 NADH + 2 H+ <=> 4-Hydroxylamino-2,6-dinitrotoluene + 2 NAD+ + H2O (R08017, EC 1.-.-.-). Catalysed by nitroreductase / dihydropteridine reductase: D3H41_23345; N-ethylmaleimide reductase: D3H41_01585.
- Trinitrotoluene <=> 2-Hydroxylamino-4,6-dinitrotoluene. Trinitrotoluene + 2 NADH + 2 H+ <=> 2-Hydroxylamino-4,6-dinitrotoluene + 2 NAD+ + H2O (R08042, EC 1.-.-.-). Catalysed by nitroreductase / dihydropteridine reductase: D3H41_23345; N-ethylmaleimide reductase: D3H41_01585.
- 5-Fluoromuconolactone <=> 2-Maleylacetate. 5-Fluoromuconolactone + H2O <=> 2-Maleylacetate + Hydrofluoric acid (R08120, EC 3.1.1.45). Catalysed by carboxymethylenebutenolidase: D3H41_17555.
- 4-Fluoromuconolactone <=> 2-Maleylacetate. 4-Fluoromuconolactone + H2O <=> 2-Maleylacetate + Hydrofluoric acid (R08121, EC 3.1.1.45). Catalysed by carboxymethylenebutenolidase: D3H41_17555.
- 2,3,5-Trichlorodienelactone <=> 2,3,5-Trichloromaleylacetate. 2,3,5-Trichlorodienelactone + H2O <=> 2,3,5-Trichloromaleylacetate (R09136, EC 3.1.1.45). Catalysed by carboxymethylenebutenolidase: D3H41_17555.
- 3-Chloro-2-methyldienelactone <=> 3-Chloro-2-methylmaleylacetate. 3-Chloro-2-methyldienelactone + H2O <=> 3-Chloro-2-methylmaleylacetate (R09220, EC 3.1.1.45). Catalysed by carboxymethylenebutenolidase: D3H41_17555.
- 2-Chloro-5-methyl-cis-dienelactone <=> 2-Chloro-5-methylmaleylacetate. 2-Chloro-5-methyl-cis-dienelactone + H2O <=> 2-Chloro-5-methylmaleylacetate (R09222, EC 3.1.1.45). Catalysed by carboxymethylenebutenolidase: D3H41_17555.
- 3,24-Dioxocholest-4-en-26-oyl-CoA <=> 3-Oxochol-4-en-24-oyl-CoA. 3,24-Dioxocholest-4-en-26-oyl-CoA + CoA <=> 3-Oxochol-4-en-24-oyl-CoA + Propanoyl-CoA (R13467, EC 2.3.1.16). Catalysed by acetyl-CoA acyltransferase: fadA, fadI.
- 3,22-Dioxochol-4-en-24-oyl-CoA <=> 3-Oxopregnene-20-carboxyl-CoA. 3,22-Dioxochol-4-en-24-oyl-CoA + CoA <=> 3-Oxopregnene-20-carboxyl-CoA + Acetyl-CoA (R13471, EC 2.3.1.16). Catalysed by acetyl-CoA acyltransferase: fadA, fadI.
- 3-[(3aS,4S,5R,7aS)-5-Hydroxy-7a-methyl-1-oxooctahydro-1H-inden-4-yl]-3-oxopropanoyl-CoA <=> (3aS,4S,5R,7aS)-5-Hydroxy-7a-methyl-1-oxooctahydro-1H-indene-4-carboxyl-CoA + Acetyl-CoA. 3-[(3aS,4S,5R,7aS)-5-Hydroxy-7a-methyl-1-oxooctahydro-1H-inden-4-yl]-3-oxopropanoyl-CoA + CoA <=> (3aS,4S,5R,7aS)-5-Hydroxy-7a-methyl-1-oxooctahydro-1H-indene-4-carboxyl-CoA + Acetyl-CoA (R13479, EC 2.3.1.16). Catalysed by acetyl-CoA acyltransferase: fadA, fadI.
- 9-Carboxy-6-methyl-3,7-dioxononanoyl-CoA <=> 7-Carboxy-4-methyl-5-oxoheptanoyl-CoA. 9-Carboxy-6-methyl-3,7-dioxononanoyl-CoA + CoA <=> 7-Carboxy-4-methyl-5-oxoheptanoyl-CoA + Acetyl-CoA (R13483, EC 2.3.1.16). Catalysed by acetyl-CoA acyltransferase: fadA, fadI.

## Other genes on the map
- torC (D3H41_05830): trimethylamine-N-oxide reductase (cytochrome c), cytochrome c-type subunit TorC [K03532]
- torD (D3H41_05235): TorA specific chaperone [K03533]
- fdx (D3H41_02895): ferredoxin, 2Fe-2S [K04755]
- D3H41_17425: cupin domain-containing protein [K26933; EC 4.2.99.25]

## Modules complete in this genome
- Ectoine biosynthesis, aspartate => ectoine (M00033)
- Pentose phosphate pathway (Pentose phosphate cycle) (M00004)
- Pentose phosphate pathway, oxidative phase, glucose-6P => ribulose-5P (M00006)
- Pentose phosphate pathway, non-oxidative phase, fructose-6P => ribose-5P (M00007)
- Entner-Doudoroff pathway, glucose-6P => glyceraldehyde-3P + pyruvate (M00008)
- Assimilatory sulfate reduction, sulfate => H2S (M00176)
- Dissimilatory nitrate reduction, nitrate => ammonia (M00530)
- Phosphate acetyltransferase-acetate kinase pathway, acetyl-CoA => acetate (M00579)
- CAM (Crassulacean acid metabolism), dark (M00168)
- Ectoine degradation, ectoine => aspartate (M00919)
- Methylcitrate cycle (M00982)
